EMBL GEMs Selenomonas bovis DSM 23594: Carbohydrates and related molecules
Organism: Selenomonas bovis DSM 23594
8 reactions and 6 genes.
The model file names no subsystems; reactions are grouped by the subsystem or pathway that their identifiers have in BiGG, VMH, KEGG or MetaCyc, so a group may be only a fragment of its pathway.

1. Beta glucosidase  cellobiose (BG_CELLB), EC 3.2.1.21, 3.2.1.74
   H2O + Cellobiose => 2 D-Glucose  (extracellular space)
   Genes: WP_019542408.1

2. Beta glucosidase  methyl alpha D glucoside (BG_MADG), EC 3.2.1.21
   H2O + Alpha Methyl D glucoside => D-Glucose + Methanol  (extracellular space)
   Genes: WP_019542408.1

3. Beta glucosidase (BG_MBDG), EC 3.2.1.21
   H2O + Beta Methylglucoside => D-Glucose + Methanol  (extracellular space)
   Genes: WP_019542408.1

4. Gluconokinase (GNKr), EC 2.7.1.12
   ATP + D Gluconate => 6-Phospho-D-gluconate + ADP + H+  (cytosol)

5. Methyl cis aconitase (MCA)
   2-Methylcitrate <=> Methylisocitrate  (cytosol)

6. Maltodextrin glucosidase  dextrin (MLTG6)
   2 H2O + Dextrin => 2 D-Glucose  (cytosol)
   Genes: WP_019542321.1

7. Salicin 6 phosphate glucohydrolase (S6PG), EC 3.2.1.86
   H2O + Salicin 6-phosphate => D-Glucose 6-phosphate + 2 Hydroxymethyl phenol  (cytosol)
   Genes: WP_019543452.1

8. Succinate dehydrogenase (SUCD5_BS)
   FADH2 [cytosol] + 2 H+ [extracellular space] + Menaquinone 7 [cytosol] => FAD [cytosol] + 2 H+ [cytosol] + Menaquinol 7 [cytosol]
   Genes: WP_019542959.1 and WP_019542960.1 and WP_019542961.1